# Cardiolipin Biosynthesis CL(a-13:0/14:0/i-16:0/20:0) (SMP0230796)

Organism: Homo sapiens
Category: Metabolite Pathway / Metabolic

## Summary
Cardiolipin (CL) is an important component of the inner mitochondrial membrane where it constitutes about 20% of the total lipid composition. It is essential for the optimal function of numerous enzymes that are involved in mitochondrial energy metabolism (Wikipedia). Cardiolipin biosynthesis occurs mainly in the mitochondria, but there also exists an alternative synthesis route for CDP-diacylglycerol that takes place in the endoplasmic reticulum. This second route may supplement this pathway. All membrane-localized enzymes are coloured dark green in the image. First, dihydroxyacetone phosphate (or glycerone phosphate) from glycolysis is used by the cytosolic enzyme glycerol-3-phosphate dehydrogenase [NAD(+)] to synthesize sn-glycerol 3-phosphate. Second, the mitochondrial outer membrane enzyme glycerol-3-phosphate acyltransferase esterifies an acyl-group to the sn-1 position of sn-glycerol 3-phosphate to form 1-acyl-sn-glycerol 3-phosphate (lysophosphatidic acid or LPA). Third, the enzyme 1-acyl-sn-glycerol-3-phosphate acyltransferase converts LPA into phosphatidic acid (PA or 1,2-diacyl-sn-glycerol 3-phosphate) by esterifying an acyl-group to the sn-2 position of the glycerol backbone. PA is then transferred to the inner mitochondrial membrane to continue cardiolipin synthesis. Fourth, magnesium-dependent phosphatidate cytidylyltransferase catalyzes the conversion of PA into CDP-diacylglycerol. Fifth, CDP-diacylglycerol--glycerol-3-phosphate 3-phosphatidyltransferase synthesizes phosphatidylglycerophosphate (PGP). Sixth, phosphatidylglycerophosphatase and protein-tyrosine phosphatase dephosphorylates PGP to form phosphatidylglycerol (PG). Last, cardiolipin synthase catalyzes the synthesis of cardiolipin by transferring a phosphatidyl group from a second CDP-diacylglycerol to PG. It requires a divalent metal cation cofactor.

## Proteins
Glycerol-3-phosphate dehydrogenase [NAD(+)], cytoplasmic (GPD1, P21695); 1-Acyl-sn-glycerol-3-phosphate acyltransferase epsilon (AGPAT5, Q9NUQ2); Phosphatidate cytidylyltransferase 2 (CDS2, O95674); CDP-diacylglycerol--glycerol-3-phosphate 3-phosphatidyltransferase, mitochondrial (PGS1, Q32NB8); Phosphatidylglycerophosphatase and protein-tyrosine phosphatase 1 (PTPMT1, Q8WUK0); Cardiolipin synthase (CRLS1, Q9UJA2); Glycerol-3-phosphate acyltransferase

## Genes in the diagram
GPAM

## Metabolites
Anteisotridecanoyl-CoA; Coenzyme A; Cytidine monophosphate; Cytidine triphosphate; Dihydroxyacetone phosphate; Glycerol 3-phosphate; Hydrogen Ion; LysoPA(a-13:0/0:0); NAD; NADH; PG(16:0/16:0); Phosphate; Pyrophosphate; Tetradecanoyl-CoA ; Water

## Reactions among these elements
1. Dihydroxyacetone phosphate + NADH => Glycerol 3-phosphate + NAD; catalyst: Glycerol-3-phosphate dehydrogenase [NAD(+)], cytoplasmic (GPD1)
2. Anteisotridecanoyl-CoA + Glycerol 3-phosphate => Coenzyme A + LysoPA(a-13:0/0:0); catalyst: Glycerol-3-phosphate acyltransferase (GPAM)

## References
PMID 16678169, PMID 21173190, PMID 22409430, PMID 18238778, PMID 16460752, PMID 24549054, PMID 7772607, PMID 14702039, PMID 17974005